AGORA2 Klebsiella pneumoniae subsp rhinoscleris ATCC 13884: Purine synthesis
Organism: Klebsiella pneumoniae subsp rhinoscleris ATCC 13884
12 reactions and 12 genes.
Reactions are grouped by the subsystem they have in other AGORA2 strains.

1. adenylsuccinate lyase, EC 4.3.2.2
   N6-(1,2-Dicarboxyethyl)-AMP <-> AMP + Fumarate  (cytoplasm)
   Genes: BN1223_RS04970 or WP_004140559.1 or WP_004140559.1 or BN1223_RS04970

2. adenylosuccinate lyase, EC 4.3.2.2
   (S)-2-[5-Amino-1-(5-phospho-D-ribosyl)imidazole-4-carboxamido]succinate <-> 5-Amino-1-(5-Phospho-D-ribosyl)imidazole-4-carboxamide + Fumarate  (cytoplasm)
   Genes: BN1223_RS04970 or WP_004140559.1 or BN1223_RS04970 or WP_004140559.1

3. Phosphoribosylaminoimidazolecarboxamide Formyltransferase, EC 2.1.2.3
   10-Formyltetrahydrofolate + 5-Amino-1-(5-Phospho-D-ribosyl)imidazole-4-carboxamide <-> 5-Formamido-1-(5-phospho-D-ribosyl)imidazole-4-carboxamide + 5,6,7,8-Tetrahydrofolate  (cytoplasm)
   Genes: 667127.3.4998_12.peg

4. IMP Cyclohydrolase, EC 2.1.2.3, 3.5.4.10
   H2O + IMP <-> 5-Formamido-1-(5-phospho-D-ribosyl)imidazole-4-carboxamide  (cytoplasm)
   Genes: 667127.3.4998_12.peg

5. Glutamine Phosphoribosyldiphosphate Amidotransferase, EC 2.4.2.14
   L-glutamine + H2O + 5-Phospho-alpha-D-ribose 1-diphosphate -> L-glutamate + Diphosphate + 5-Phospho-beta-D-ribosylamine  (cytoplasm)
   Genes: 667127.3.266.peg

6. phosphoribosylglycinamide synthetase, EC 6.3.4.13
   ATP + Glycine + 5-Phospho-beta-D-ribosylamine -> ADP + N1-(5-Phospho-D-ribosyl)glycinamide + H+ + phosphate  (cytoplasm)
   Genes: 667127.3.4999.peg

7. phosphoribosylglycinamide formyltransferase, irreversible, EC 2.1.2.2
   10-Formyltetrahydrofolate + N1-(5-Phospho-D-ribosyl)glycinamide -> N2-Formyl-N1-(5-phospho-D-ribosyl)glycinamide + H+ + 5,6,7,8-Tetrahydrofolate  (cytoplasm)
   Genes: 667127.3.3584_3.peg or 667127.3.3789_4.peg

8. Phosphoribosylformylglycinamidine Synthase, EC 6.3.5.3
   ATP + N2-Formyl-N1-(5-phospho-D-ribosyl)glycinamide + L-glutamine + H2O -> ADP + 2-(Formamido)-N1-(5-phospho-D-ribosyl)acetamidine + L-glutamate + H+ + phosphate  (cytoplasm)
   Genes: 667127.3.2322_5_6.peg or 667127.3.2322_5_6.peg

9. phosphoribosylaminoimidazole synthase, EC 6.3.3.1
   ATP + 2-(Formamido)-N1-(5-phospho-D-ribosyl)acetamidine -> ADP + 5-amino-1-(5-phospho-D-ribosyl)imidazole + 2 H+ + phosphate  (cytoplasm)
   Genes: 667127.3.3583_8.peg

10. Phosphoribosylaminoimidazole carboxylase, EC 4.1.1.21
   5-amino-1-(5-phospho-D-ribosyl)imidazole + ATP + Bicarbonate -> 5-amino-1-(5-phospho-D-ribosyl)imidazole-4-carboxylate + ADP + H+ + phosphate  (cytoplasm)
   Genes: 667127.3.1224_15.peg

11. phosphoribosylaminoimidazolesuccinocarboxamide synthase, EC 6.3.2.6
   5-amino-1-(5-phospho-D-ribosyl)imidazole-4-carboxylate + L-aspartate + ATP -> (S)-2-[5-Amino-1-(5-phospho-D-ribosyl)imidazole-4-carboxamido]succinate + ADP + H+ + phosphate  (cytoplasm)
   Genes: 667127.3.3567_10.peg

12. GAR transformylase-T, EC 2.1.2.-
   ATP + Formate + N1-(5-Phospho-D-ribosyl)glycinamide -> ADP + N2-Formyl-N1-(5-phospho-D-ribosyl)glycinamide + H+ + phosphate  (cytoplasm)
   Genes: BN1223_RS20775